AGORA2 Mycoplasma pneumoniae M129: Exchange/demand reaction
Organism: Mycoplasma pneumoniae M129
129 reactions and 115 genes.
Reactions are grouped by the subsystem they have in other AGORA2 strains.

1. Demand for ATP, Cytosolic
   ATP + Water → ADP + proton + hydrogenphosphate  (cytoplasm)

2. DNA replication
   → DNA replication  (cytoplasm)
   Genes: (NP_109949.1 or MPN261) and unknown gene and (MPN357 or NP_110045.1) and (MPN426 or NP_110114.1) and unknown gene and (NP_109811.1 or MPN123) and MPN686 and (MPN003 or NP_109691.1) and (MPN340 or MPN341) and (NP_109810.1 or MPN122) and unknown gene and MPN450 and MPN618 and MPN229 and (MPN301 or NP_109989.1) and MPN378 and MPN001 and (NP_110041.1 or MPN353 or MPN014) and unknown genes and (NP_109988.1 or MPN300) and MPN007 and (NP_109692.1 or MPN004)

3. Protein biosynthesis
   → Protein biosynthesis  (cytoplasm)
   Genes: MPN617 and MPN446 and MPN538 and MPN172 and MPN005 and MPN190 and unknown gene and MPN164 and MPN682 and MPN170 and MPN327 and MPN192 and MPN176 and MPN105 and MPN622 and MPN173 and MPN178 and MPN360 and MPN179 and MPN171 and MPN169 and MPN296 and MPN238 and MPN117 and MPN174 and MPN356 and MPN168 and MPN231 and MPN188 and MPN480 and MPN181 and MPN265 and MPN175 and MPN183 and unknown genes and MPN106 and MPN208 and MPN182 and MPN325 and MPN167 and MPN660 and MPN222 and MPN165 and MPN556 and MPN045 and MPN116 and MPN166 and MPN277 and MPN669 and MPN189 and MPN540 and MPN384 and (MPN471 or MPN069) and MPN180 and MPN616 and MPN226 and MPN023 and MPN418 and unknown gene and MPN539 and MPN237 and MPN225 and (NP_110232.1 or MPN543) and MPN658 and MPN252 and MPN624 and MPN177 and MPN520 and MPN046 and MPN220 and MPN236 and MPN228 and MPN541 and MPN230 and MPN553 and MPN678

4. RNA transcription
   → RNA transcription  (cytoplasm)
   Genes: MPN352 and unknown gene and (NP_110234.1 or MPN545) and unknown gene and MPN154 and MPN191 and (NP_110370.1 or MPN681) and MPN516 and unknown genes and MPN659 and unknown gene and MPN515

Boundary reactions, cytoplasm, leaves the system: Ubiquinol-8.

Boundary reactions, extracellular, both ways: 2-Demethylmenaquinone 8; 4-Aminobenzoate; Acetate; Acetaldehyde; N-acetyl-D-glucosamine; Adenine; Adenosine; Adenosylcobalamin; L-alanine; L-alanyl-L-aspartate; L-alanyl-L-glutamine; L-alanyl-L-glutamate; L-alanylglycine; L-alanyl-L-histidine; L-alanyl-L-leucine; L-alanyl-L-threonine; L-arabinose; Arbutin; L-arginine; L-asparagine; L-aspartate; Biotin; calcium(2+); L-cysteinylglycine; cholesterol; Citrate; Chloride; Carbon dioxide; Co2+; cytosine; Cu2+; L-cysteine; 2-deoxyadenosine; Deoxycytidine; Gemcitabine; 2,2-Difluorodeoxyuridine; dTTP; formaldehyde; Fe2+; Fe3+; Folate; Formate; D-Fructose; Fumarate; galactitol; D-Glucosamine; D-glucose; L-glutamine; L-glutamate; Glycine; Glycyl-L-asparagine; Glycyl-L-aspartate; Glycerol; Gly-Cys; Glycyl-L-glutamine; Glycyl-L-glutamate; Glycylleucine; Glycyl-L-methionine; Glycylphenylalanine; Glycylproline; Glycyl-L-tyrosine; Oxidized glutathione; Guanine; proton; Water; Hydrogen sulfide; L-histidine; Hypoxanthine; L-isoleucine; Inosine; potassium; L-lactate; L-leucine; L-lysine; Maltose; D-Mannose; L-methionine; L-methionyl-L-alanine; magnesium; Mn2+; D-Mannitol; Menaquinone 8; Nicotinate; Nicotinamide; Ammonium; Nitrate; O2; octadecenoate (n-C18:1); Ornithine; Orotate; L-phenylalanine; Protoheme; hydrogenphosphate; (R)-Pantothenate; L-proline; Putrescine; Pyridoxamine; Pyridoxal; Pyridoxal 5-phosphate; Pyridoxine; Pyruvate; Ubiquinone-8; Riboflavin; Salicin; D-glucitol; L-serine; Siroheme; sulfate; Spermidine; starch, structure 1 (1,6-{7[1,4-Glc], 4[1,4-Glc]}); starch, structure 2 (1,6-{2[1,4-Glc], [1,4-Glc]}); Succinate; Sucrose; Thiamin; L-threonine; Thymidine; Trehalose; L-tryptophan; L-tyrosine; uracil; L-valine; Xanthine; Zinc.

Boundary reactions, cytoplasm, both ways: Produced biomass.

Genes: NP_109949.1, MPN261, MPN357, NP_110045.1, MPN426, NP_110114.1, NP_109811.1, MPN123, MPN686, MPN003, NP_109691.1, MPN340, MPN341, NP_109810.1, MPN122, MPN450, MPN618, MPN229, MPN301, NP_109989.1, MPN378, MPN001, NP_110041.1, MPN353, MPN014, NP_109988.1, MPN300, MPN007, NP_109692.1, MPN004, MPN617, MPN446, MPN538, MPN172, MPN005, MPN190, MPN164, MPN682, MPN170, MPN327, MPN192, MPN176, MPN105, MPN622, MPN173, MPN178, MPN360, MPN179, MPN171, MPN169, MPN296, MPN238, MPN117, MPN174, MPN356, MPN168, MPN231, MPN188, MPN480, MPN181, MPN265, MPN175, MPN183, MPN106, MPN208, MPN182, MPN325, MPN167, MPN660, MPN222, MPN165, MPN556, MPN045, MPN116, MPN166, MPN277, MPN669, MPN189, MPN540, MPN384, MPN471, MPN069, MPN180, MPN616, MPN226, MPN023, MPN418, MPN539, MPN237, MPN225, NP_110232.1, MPN543, MPN658, MPN252, MPN624, MPN177, MPN520, MPN046, MPN220, MPN236, MPN228, MPN541, MPN230, MPN553, MPN678, MPN352, NP_110234.1, MPN545, MPN154, MPN191, NP_110370.1, MPN681, MPN516, MPN659, MPN515